# Pentose and glucuronate interconversions - Mycobacterium sp. KMS
KEGG pathway mkm00040
Organism: Mycobacterium sp. KMS (Prokaryotes > Bacteria > Actinomycetota > Mycobacterium)
The steps and any description are KEGG's general ones. This genome's genes are matched to them by orthology.
Class: Metabolism > Carbohydrate metabolism

Reactions
  UDP-glucose <=> UDP-glucuronate. UDP-glucose + H2O + 2 NAD+ <=> UDP-glucuronate + 2 NADH + 2 H+ (R00286, EC 1.1.1.22). Catalysed by UDPglucose 6-dehydrogenase: Mkms_0948, Mkms_3173.
  Xylitol <=> D-Xylulose. Xylitol + NAD+ <=> D-Xylulose + NADH + H+ (R01896, EC 1.1.1.14). Catalysed by L-iditol 2-dehydrogenase: Mkms_2067, Mkms_2830.
  D-Xylulose <=> D-Xylulose 5-phosphate. ATP + D-Xylulose <=> ADP + D-Xylulose 5-phosphate (R01639, EC 2.7.1.17). Catalysed by xylulokinase: Mkms_2467, Mkms_2564, Mkms_2574, Mkms_2832.
  D-Glucose 1-phosphate => UDP-glucose. UTP + D-Glucose 1-phosphate <=> Diphosphate + UDP-glucose (R00289, EC 2.7.7.9). Catalysed by UTP--glucose-1-phosphate uridylyltransferase: Mkms_4376.
  L-Xylulose <=> L-Xylulose 1-phosphate. ATP + L-Xylulose <=> ADP + L-Xylulose 1-phosphate (R01902, EC 2.7.1.5). Catalysed by rhamnulokinase: Mkms_4476.
  L-Xylulose <=> L-Lyxose (R01906, EC 5.3.1.-). Catalysed by L-rhamnose isomerase / sugar isomerase: Mkms_4478.
  2,5-Dioxopentanoate => 2-Oxoglutarate. 2,5-Dioxopentanoate + NADP+ + H2O <=> 2-Oxoglutarate + NADPH + H+ (R00264, EC 1.2.1.26). Catalysed by 2,5-dioxopentanoate dehydrogenase: Mkms_4869.
  D-Ribulose 5-phosphate <=> D-Xylulose 5-phosphate (R01529, EC 5.1.3.1). Catalysed by ribulose-phosphate 3-epimerase: Mkms_2432.
